282402.5 (emmamglass/ProbioticsAndWomensHealth): Glycerophospholipid metabolism
Organism: Prevotella multiformis
17 reactions and 17 genes.
The model file names no subsystems; reactions are grouped by the subsystem or pathway that their identifiers have in BiGG, VMH, KEGG or MetaCyc, so a group may be only a fragment of its pathway.
The model names genes by KEGG entries, such as amu:Amuc_1747. These are probably homologs, not this organism's own genes.

1. Cholinephosphate Cytidylyltransferase, EC 2.7.7.15
   Phosphocholine + CTP ⇌ CDPcholine + PPi  (cytosol)
   Genes: amu:Amuc_1747

2. Phsophatidyl-L-serine carboxy-lyase, EC 4.1.1.65
   ps_BS + H+ ⇌ CO2 + Phosphatidylethanolamine  (cytosol)
   Genes: lbl:LBL_1850 or pdn:HMPREF9137_2124 or lbi:LEPBI_I2554

3. Phosphatidylethanolamine Ethanolaminephosphohydrolase, EC 3.1.4.3
   H2O + Phosphatidylethanolamine ⇌ Phosphoethanolamine + 1,2-Diacyl-sn-glycerol + H+  (cytosol)
   Genes: slz:B5P37_07195

4. Phosphatidylglycerol cholinephosphohydrolase, EC 3.1.4.3
   Phosphatidylglycerol + H2O ⇌ Glycerol-3-phosphate + H+ + 1,2-Diacyl-sn-glycerol  (cytosol)
   Genes: slz:B5P37_07195

5. 1.1.1.8-RXN, EC 1.1.1.94
   NAD + Glycerol-3-phosphate ⇌ NADH + H+ + Glycerone-phosphate  (cytosol)
   Genes: pdn:HMPREF9137_1699

6. Glycerol-3-Phosphate Dehydrogenase (Nad(P)+)-(Nadp), EC 1.1.1.94
   NADP + Glycerol-3-phosphate ⇌ NADPH + H+ + Glycerone-phosphate  (cytosol)
   Genes: pdn:HMPREF9137_1699

7. RXN-6841, EC 1.1.5.3, 1.1.99.5
   FAD + Glycerol-3-phosphate ⇌ Glycerone-phosphate + FADH2  (cytosol)
   Genes: pdn:HMPREF9137_0396 or pdn:HMPREF9137_0394 or pdn:HMPREF9137_0395

8. CDPdiacylglycerol:sn-glycerol-3-phosphate 3-phosphatidyltransferase, EC 2.7.8.5
   CDP-diacylglycerol + Glycerol-3-phosphate ⇌ CMP + H+ + Phosphatidylglycerophosphate  (cytosol)
   Genes: psei:GCE65_07250

9. Phosphatidylglycerophosphate phosphohydrolase, EC 3.1.3.27
   Phosphatidylglycerophosphate + H2O ⇌ Phosphate + Phosphatidylglycerol  (cytosol)
   Genes: pfus:ADJ77_05185 or pit:PIN17_A0288

10. cardiolipin synthase, EC 2.7.8.-
   2 Phosphatidylglycerol ⇌ Cardiolipin + Glycerol  (cytosol)
   Genes: pdn:HMPREF9137_1768 or pdn:HMPREF9137_1183

11. L-2-Lysophosphatidylethanolamine aldehydohydrolase, EC 3.1.1.5
   L-1-Lysophosphatidylethanolamine + H2O ⇌ Carboxylic acid + H+ + Glycerophosphoethanolamine  (cytosol)
   Genes: dal:Dalk_2094

12. 1-Acyl-sn-glycero-3-phosphoethanolamine aldehydohydrolase, EC 3.1.1.5
   L-2-Lysophosphatidylethanolamine + H2O ⇌ Carboxylic acid + H+ + Glycerophosphoethanolamine  (cytosol)
   Genes: dal:Dalk_2094

13. 2-Lysophosphatidylcholine Acylhydrolase, EC 3.1.1.5
   2-Lysolecithin + H2O ⇌ Carboxylic acid + H+ + Glycerophosphocholine  (cytosol)
   Genes: dal:Dalk_2094

14. Sn-Glycero-3-Phosphocholine Glycerophosphohydrolase, EC 3.1.4.2, 3.1.4.46
   Glycerophosphocholine + H2O → Choline + H+ + Glycerol-3-phosphate  (cytosol)
   Genes: euz:DVS28_a5011

15. 2-Acyl-sn-glycero-3-phosphocholine acylhydrolase, EC 3.1.1.5
   3-Lysolecithin + H2O ⇌ Fatty acid + H+ + Glycerophosphocholine  (cytosol)
   Genes: dal:Dalk_2094

16. Glycerophosphodiester phosphodiesterase (Glycerophosphoethanolamine), EC 3.1.4.2, 3.1.4.46
   Glycerophosphoethanolamine + H2O → Aminoethanol + H+ + Glycerol-3-phosphate  (cytosol)
   Genes: euz:DVS28_a5011

17. CTP:phosphatidate cytidyltransferase, EC 2.7.7.41
   1,2-diacyl-sn-glycerol 3-phosphate + CTP ⇌ PPi + CDP-diacylglycerol  (cytosol)
   Genes: pdn:HMPREF9137_1716

Genes: slz:B5P37_07195, pdn:HMPREF9137_1699, euz:DVS28_a5011, pfus:ADJ77_05185, pit:PIN17_A0288, amu:Amuc_1747, lbl:LBL_1850, pdn:HMPREF9137_2124, lbi:LEPBI_I2554, psei:GCE65_07250, pdn:HMPREF9137_1768, pdn:HMPREF9137_1183, dal:Dalk_2094, pdn:HMPREF9137_1716, pdn:HMPREF9137_0396, pdn:HMPREF9137_0394, pdn:HMPREF9137_0395